One subsystem of AGORA2 Klebsiella pneumoniae hvKP1, a genome-scale metabolic model of Klebsiella pneumoniae hvKP1, version 2.01: 35 reactions and 66 genes.
Reactions are grouped by the subsystem they have in other AGORA2 strains.

1. ATP:D-allose 6-phosphotransferase
   D-Allose + ATP <=> ADP + D-Allose 6-phosphate + H+  (cytoplasm)
   Genes: WP_004147948.1

2. Alditol:NADP+ 1-oxidoreductase
   Glycitol + NADP+ <=> Aldose + H+ + NADPH  (cytoplasm)
   Genes: WP_004213141.1

3. Alditol:NAD+ 1-oxidoreductase
   Glycitol + NAD+ <=> Aldose + H+ + NADH  (cytoplasm)
   Genes: WP_004213141.1

4. alpha-D-Glucose:NADP+ 1-oxidoreductase
   NADP+ + D-glucitol <=> D-glucose + H+ + NADPH  (cytoplasm)
   Genes: WP_004213141.1

5. xylose isomerase, EC 5.3.1.5
   D-glucose <=> D-Fructose  (cytoplasm)
   Genes: G057_RS03920 or WP_002891476.1 or WP_004214334.1 or WP_002914200.1 or WP_002922139.1 or G057_RS23155 or WP_002884631.1 or G057_RS16770
   MetaNetX MNXR93649

6. D-Fructose 2-phosphate phosphatase
   beta-D-Fructose 2-phosphate + H2O <=> D-Fructose + H+ + phosphate  (cytoplasm)
   Genes: WP_002911505.1

7. Hexokinase (D-Fructose:ATP), EC 2.7.1.1, 2.7.1.4
   ATP + D-Fructose => ADP + D-Fructose 6-phosphate + H+  (cytoplasm)
   KEGG R00867; MetaNetX MNXR100614

8. ADP:D-fructose-6-phosphate 1-phosphotransferase
   ADP + D-Fructose 6-phosphate <=> AMP + D-Fructose 1,6-bisphosphate + H+  (cytoplasm)
   Genes: WP_004213032.1 or G057_RS19105 or G057_RS12550 or G057_RS13810 or WP_004176178.1 or G057_RS10450 or WP_004211174.1

9. mannitol-1-phosphate 5-dehydrogenase, EC 1.1.1.17
   D-Mannitol 1-phosphate + NAD+ <=> D-Fructose 6-phosphate + H+ + NADH  (cytoplasm)
   Genes: WP_004181519.1 or G057_RS23220 or G057_RS23220 or WP_004181519.1
   MetaNetX MNXR83262

10. Mannose-6-Phosphate Isomerase, EC 5.3.1.8
   D-Mannose 6-phosphate <=> D-Fructose 6-phosphate  (cytoplasm)
   Genes: G057_RS01170 or WP_002903312.1 or G057_RS05655 or G057_RS22665
   KEGG R01819; MetaNetX MNXR101382

11. sorbitol-6-phosphate dehydrogenase, EC 1.1.1.140
   NAD+ + D-Sorbitol 6-phosphate <=> D-Fructose 6-phosphate + H+ + NADH  (cytoplasm)
   Genes: G057_RS17220 or G057_RS16740 or WP_002884614.1 or G057_RS16740 or G057_RS17220 or WP_002884614.1
   MetaNetX MNXR84172

12. Ketohexokinase, EC 2.7.1.3
   ATP + D-Fructose => ADP + D-Fructose 1-phosphate + H+  (cytoplasm)
   Genes: G057_RS01720
   Rhea 18148; KEGG R00866; MetaNetX MNXR100936

13. D-Fructose 1-Phosphate D-Glyceraldehyde-3-Phosphate-Lyase, EC 4.1.2.13
   D-Fructose 1-phosphate <=> Dihydroxyacetone phosphate + D-Glyceraldehyde  (cytoplasm)
   Genes: G057_RS01485 or G057_RS13805
   Rhea 30854; KEGG R02568; MetaNetX MNXR99460

14. L-fuculose 1-phosphate aldolase, EC 4.1.2.17
   L-Fuculose 1-phosphate <=> Dihydroxyacetone phosphate + (S)-lactaldehyde  (cytoplasm)
   Genes: G057_RS21470 or G057_RS07560
   MetaNetX MNXR82812

15. Rhamnulose-1-phosphate aldolase, EC 4.1.2.19
   L-Rhamnulose 1-phosphate <=> Dihydroxyacetone phosphate + (S)-lactaldehyde  (cytoplasm)
   Genes: WP_004187188.1 or G057_RS22300
   MetaNetX MNXR84117

16. Triokinase, EC 2.7.1.28
   ATP + D-Glyceraldehyde => ADP + Glyceraldehyde 3-phosphate + H+  (cytoplasm)
   Genes: WP_004190129.1 or G057_RS21590 or WP_004210599.1 or G057_RS10265
   KEGG R01059; MetaNetX MNXR104940

17. D-mannitol dehydrogenase, EC 1.1.1.67, 1.1.1.11
   D-Mannitol + NAD+ <=> D-Fructose + H+ + NADH  (cytoplasm)
   Genes: G057_RS02090
   MetaNetX MNXR79224

18. alpha-D-mannosyl-3-phosphoglycerate phosphohydrolase
   2-(alpha-D-Mannosyl)-3-phosphoglycerate + H2O <=> H+ + 2(alpha-D-Mannosyl)-D-glycerate + phosphate  (cytoplasm)
   Genes: WP_002895164.1

19. ATP:erythritol 4-phosphotransferase
   ATP + Erythritol <=> ADP + D-Erythritol 4-phosphate  (cytoplasm)
   Genes: G057_RS20070 or WP_002922944.1

20. Fructose-2, 6-Bisphosphate 2-Phosphatase, EC 3.1.3.46
   beta-D-fructofuranose 2,6-bisphosphate(4-) + H2O => D-Fructose 6-phosphate + phosphate  (cytoplasm)
   Genes: G057_RS00200 or G057_RS22425
   KEGG R02731; MetaNetX MNXR99466

21. L-fucose isomerase, EC 5.3.1.25
   L-fucose <=> L-fuculose  (cytoplasm)
   Genes: WP_002915510.1 or G057_RS21460
   MetaNetX MNXR2192

22. L-fuculokinase, EC 2.7.1.51
   ATP + L-fuculose => ADP + L-Fuculose 1-phosphate + H+  (cytoplasm)
   Genes: WP_004174610.1 or G057_RS21455
   MetaNetX MNXR2193

23. Fucokinase, EC 2.7.1.52
   ATP + L-fucose => ADP + L-Fucose 1-phosphate + H+  (cytoplasm)
   Genes: G057_RS17515 or WP_002912941.1
   MetaNetX MNXR99595

24. Hexokinase (D-Mannose:ATP), EC 2.7.1.1, 2.7.1.7
   ATP + D-Mannose => ADP + H+ + D-Mannose 6-phosphate  (cytoplasm)
   Rhea 11031; KEGG R01326; MetaNetX MNXR95795

25. Phosphomannomutase, EC 5.4.2.8
   D-Mannose 1-phosphate <=> D-Mannose 6-phosphate  (cytoplasm)
   Genes: G057_RS05650
   Rhea 11143; KEGG R01818; MetaNetX MNXR101729

26. mannose-1-phosphate guanylyltransferase, EC 2.7.7.13
   GTP + H+ + D-Mannose 1-phosphate => GDP-alpha-D-mannose(2-) + Diphosphate  (cytoplasm)
   Genes: WP_004180506.1 or WP_004180506.1
   Rhea 15232; KEGG R00885; MetaNetX MNXR101375

27. Mannose-1-Phosphate Guanylyltransferase (GDP), EC 2.7.7.22
   GDP + H+ + D-Mannose 1-phosphate => GDP-alpha-D-mannose(2-) + phosphate  (cytoplasm)
   Genes: G057_RS05655 or G057_RS05655
   Rhea 12908; KEGG R00883; MetaNetX MNXR101376

28. Alpha-galactosidase (EC 3.2.1.22)
   H2O + mannotriose (beta-1,4) <=> D-Galactose + Melibiose  (cytoplasm)
   Genes: G057_RS23635 or WP_004151861.1 or G057_RS22260
   MetaNetX MNXR79744

29. L-rhamnose isomerase, EC 5.3.1.14
   L-Rhamnose <=> L-Rhamnulose  (cytoplasm)
   Genes: G057_RS22305 or WP_004150375.1 or G057_RS22305 or WP_004150375.1
   MetaNetX MNXR4630

30. rhamnulokinase, EC 2.7.1.5
   ATP + L-Rhamnulose => ADP + H+ + L-Rhamnulose 1-phosphate  (cytoplasm)
   Genes: WP_004210449.1 or G057_RS22310
   MetaNetX MNXR4631

31. D-Sorbitol Dehydrogenase (D-Fructose Producing), EC 1.1.1.14, 1.1.1.15
   NAD+ + D-glucitol => D-Fructose + H+ + NADH  (cytoplasm)
   KEGG R00875; MetaNetX MNXR104283

32. D-Sorbitol oxidoreductase
   NADP+ + D-glucitol <=> H+ + NADPH + L-Sorbose  (cytoplasm)

33. salicylaldehyde:NAD+ oxidoreductase
   H2O + NAD+ + Salicylaldehyde <=> 2 H+ + NADH + Salicylic acid, o-Hydroxybenzoic acid  (cytoplasm)
   Genes: WP_004212125.1 or G057_RS14375 or WP_002913227.1 or WP_002920570.1 or G057_RS08010

34. L-sorbose 1-phosphate reductase, EC 1.1.1.-
   NADPH + L-Sorbose 1-phosphate <=> NADP+ + D-Sorbitol 6-phosphate  (cytoplasm)
   Genes: G057_RS16715 or WP_002884587.1
   MetaNetX MNXR59462

35. Xylitol:NADP+ oxidoreductase, EC 1.1.1.179
   NADP+ + xylitol <=> H+ + NADPH + aldehydo-D-xylose  (cytoplasm)
   Genes: WP_004213141.1

Subsystem: Fructose and mannose metabolism